One subsystem of blankName (saracardoso/Metabolic_Models), a genome-scale metabolic model of Homo sapiens: 6 reactions and 7 genes.

- PC-LD pool + retinol → 2-lysolecithin pool + retinyl-ester in the cytosol. Lecithin Retinol Acyltransferase, encoded by LRAT. PMID 14596594, 1503811, 15474300.
- 11-cis-retinol + PC-LD pool → 2-lysolecithin pool + retinyl-ester in the cytosol. Lecithin Retinol Acyltransferase (11-Cis) (EC 1.14.14.1), no gene assigned. PMID 1503811. Closed in the default model.
- 9-cis-retinol + PC-LD pool → 2-lysolecithin pool + Fatty Acid 9-Cis-Retinol in the cytosol. Lecithin Retinol Acyltransferase (9-Cis) (EC 5.4.99.7), no gene assigned. PMID 1503811. Closed in the default model.
- 9-cis-retinol + NADP+ → 9-cis-retinal + H+ + NADPH in the cytosol. Retinol Dehydrogenase (9-Cis, NADPH) (EC 1.1.1.105), encoded by RDH11 or RDH8 or RDH12 or RDH13 or SDR16C5 or RDH14. PMID 12226107, 12372410, 12435598, 1503811, 15258582, 15322982. Closed in the default model.
- 9-cis-retinal + H+ + NADPH + O2 → 4-OH-retinal + H2O + NADP+ in the cytosol. RE1906C (EC 2.5.1.18), no gene assigned. PMID 9647871. Closed in the default model.
- 11-cis-retinal + H+ + NADPH + O2 → 4-OH-9-cis-retinal + H2O + NADP+ in the cytosol. RE1905C (EC 2.5.1.18), no gene assigned. PMID 9647871. Closed in the default model.

Subsystem: Vitamin A metabolism